# Cardiolipin Biosynthesis CL(14:0/15:0/16:1(11Z)/23:1(9Z)) (SMP0007887, PW008745)

Organism: Saccharomyces cerevisiae
Category: Metabolic

## Description
The biosynthesis of cardiolipin (CL) begins in the endoplasmic reticulum. Glycerone phosphate interacts with an NADPH resulting in the release of NADP and glycerol 3-phosphate. Glycerol 3-phosphate reacts with glycerol-3-phosphate O-acyltransferase resulting in the release of 1-acyl-sn-glycerol 3-phosphate (lysophosphatidic acid or LysoPA). The resulting compound reacts with an acyl-CoA via lysophosphatidate acyltransferase, resulting in the release of a phosphatidic acid (PA or 1,2-diacyl-sn-glycerol 3-phosphate). Phosphatidic acid is transported to the mitochondrial outer membrane. Once in, it gets transported into the mitochondrial inner membrane. The phosphatidic acid reacts with cytidine triphosphate through a phosphatidate cytidyltransferase resulting in the release of a CDP-diacylglycerol (CDP-DG). The resulting compound reacts with a glycerol 3-phosphate through a CDP-diacylglycerol-glycerol-3-phosphate 3-phosphatidyltransferase resulting in the release of cytidine monophosphate and phosphatidylglycerophosphate (PGP). PGP reacts with phosphatidylglycerophosphatase GEP4 resulting in the release of phosphatidylglycerol (PG). PG reacts with a CDP-DG through a cardiolipin synthase resulting in the release of CL and cytidine monophosphate. Cardiolipin remodelling begins with the removal of an acyl chain to form 1-monolysocardiolipin (1-MLCL) via the lipase Cld1p. This is followed by the enzyme Taz1p transferring an acyl chain from a phospholipid (e.g. phosphatidylcholine) to reform cardiolipin.

## Proteins
Glycerol-3-phosphate O-acyltransferase 2 (GPT2, P36148); Glycerol-3-phosphate O-acyltransferase 1 (SCT1, P32784); acyl-CoA:lyso-phospholipid acyltransferase (ALE1, Q08548); Probable 1-acyl-sn-glycerol-3-phosphate acyltransferase (SLC1, P33333); Lipase 4 (TGL4, P36165); Lysophosphatidic acid:oleoyl-CoA acyltransferase 1 (LOA1, Q06508); Lipase 5 (TGL5, Q12043); CDP-diacylglycerol--glycerol-3-phosphate 3-phosphatidyltransferase (PGS1, P25578); Phosphatidate cytidylyltransferase, mitochondrial (TAM41, P53230); Phosphatidylglycerophosphatase GEP4, mitochondrial (GEP4, P38812); Protein UPS1, mitochondrial (UPS1, Q05776); Mitochondrial distribution and morphology protein 34 (MDM34, P53083); Phosphatidate cytidylyltransferase (CDS1, P38221); Mitochondrial distribution and morphology protein 35 (MDM35, O60200); Maintenance of mitochondrial morphology protein 1 (MMM1, P41800); Mitochondrial distribution and morphology protein 10 (MDM10, P18409); Mitochondrial distribution and morphology protein 12 (MDM12, Q92328); Cardiolipin synthase (CMP-forming) (CRD1, Q07560); lipase Cldp1 (CENPK1137D_3078, N1P9W4); transacylase Taz1p (CENPK1137D_1833, N1NWI7)

## Metabolites
(2E)-Hexadecenoyl-CoA; 1-MLCL(0:0/16:0/16:0/16:0); 1-palmitoylglycerol 3-phosphate; 2-MLCL(16:0/16:0/16:0/0:0); CDP-DG(14:0/15:0); CDP-DG(16:1(11Z)/23:1(9Z)); CL(14:0/15:0/16:1(11Z)/23:1(9Z)); Coenzyme A; Cytidine monophosphate; Cytidine triphosphate; Glycerol 3-phosphate; Glycerone phosphate; Hydrogen Ion; NADP; NADPH; PA(14:0/15:0); PG(14:0/15:0); PGP(14:0/15:0); Palmityl-CoA; Phosphate; Pyrophosphate; Water

## Reactions
1. Hydrogen Ion + Glycerone phosphate + NADPH => NADP + Glycerol 3-phosphate
2. (2E)-Hexadecenoyl-CoA + Glycerol 3-phosphate => Coenzyme A + 1-palmitoylglycerol 3-phosphate; catalysed by Glycerol-3-phosphate O-acyltransferase (GPT2, SCT1)
3. Palmityl-CoA + 1-palmitoylglycerol 3-phosphate => Coenzyme A + PA(14:0/15:0); catalysed by oleoyl-CoA: lysophosphatidate acyltransferase (LOA1, ALE1, TGL4, SLC1, TGL5)
4. Transport: PA(14:0/15:0) [Mitochondrial Outer Membrane] => PA(14:0/15:0) [Inner Membrane]; transporter: Ups1/Mdm35p heterodimer (UPS1, MDM35)
5. Transport: PA(14:0/15:0) [Endoplasmic Reticulum] => PA(14:0/15:0) [Mitochondrial Outer Membrane]; transporter: ERMES COMPLEX (MMM1, MDM12, MDM10, MDM34)
6. Cytidine triphosphate + PA(14:0/15:0) + Hydrogen Ion => CDP-DG(14:0/15:0) + Pyrophosphate; catalysed by Phosphatidate cytidylyltransferase (CDS1, TAM41); EC 2.7.7.41
7. CDP-DG(14:0/15:0) + Glycerol 3-phosphate => Cytidine monophosphate + Hydrogen Ion + PGP(14:0/15:0); catalysed by CDP-diacylglycerol--glycerol-3-phosphate 3-phosphatidyltransferase (PGS1); EC 2.7.8.5
8. Water + PGP(14:0/15:0) => PG(14:0/15:0) + Phosphate; catalysed by Phosphatidylglycerophosphatase GEP4, mitochondrial (GEP4); EC 3.1.3.27
9. CDP-DG(16:1(11Z)/23:1(9Z)) + PG(14:0/15:0) => Cytidine monophosphate + Hydrogen Ion + CL(14:0/15:0/16:1(11Z)/23:1(9Z)); catalysed by Cardiolipin synthase (CMP-forming) (CRD1); EC 2.7.8.41
10. CL(14:0/15:0/16:1(11Z)/23:1(9Z)) => CL(14:0/15:0/16:1(11Z)/23:1(9Z)) (the change is not specified)
11. CL(14:0/15:0/16:1(11Z)/23:1(9Z)) => 1-MLCL(0:0/16:0/16:0/16:0); catalysed by lipase Cldp1 (CENPK1137D_3078)
12. 1-MLCL(0:0/16:0/16:0/16:0) => 2-MLCL(16:0/16:0/16:0/0:0)
13. 2-MLCL(16:0/16:0/16:0/0:0) => 2-MLCL(16:0/16:0/16:0/0:0) (the change is not specified)
14. 2-MLCL(16:0/16:0/16:0/0:0) => CL(14:0/15:0/16:1(11Z)/23:1(9Z)); catalysed by transacylase Taz1p (CENPK1137D_1833)